Vitamin B6 metabolism - Rhodococcus sp. JVH1
KEGG pathway rhoj00750
Organism: Rhodococcus sp. JVH1 (Prokaryotes > Bacteria > Actinomycetota > Rhodococcus)
The steps and any description are KEGG's general ones. This genome's genes are matched to them by orthology.
Only part of this genome's gene assignments is listed here.
Class: Metabolism > Metabolism of cofactors and vitamins

[Reactions]
* 2-Oxo-3-hydroxy-4-phosphobutanoate <=> O-Phospho-4-hydroxy-L-threonine. O-Phospho-4-hydroxy-L-threonine + 2-Oxoglutarate <=> 2-Oxo-3-hydroxy-4-phosphobutanoate + L-Glutamate (R05085, EC 2.6.1.52). Catalysed by phosphoserine aminotransferase: serC (JVH1_11355).
* Pyridoxine phosphate => Pyridoxal phosphate. Pyridoxine phosphate + Oxygen <=> Hydrogen peroxide + Pyridoxal phosphate (R00278, EC 1.4.3.5). Catalysed by pyridoxamine 5'-phosphate oxidase: JVH1_07885, pdxH (JVH1_11345).
* D-Ribose 5-phosphate + D-Glyceraldehyde 3-phosphate + L-Glutamine => Pyridoxal phosphate. D-Ribose 5-phosphate + D-Glyceraldehyde 3-phosphate + L-Glutamine <=> Pyridoxal phosphate + L-Glutamate + 3 H2O + Orthophosphate (R10089, EC 4.3.3.6). Catalysed by pyridoxal 5'-phosphate synthase pdxS subunit: pdxS (JVH1_01555), pdxS (JVH1_18695); pyridoxal 5'-phosphate synthase pdxT subunit: pdxT (JVH1_01535).
* O-Phospho-4-hydroxy-L-threonine => 4-Hydroxy-L-threonine. O-Phospho-4-hydroxy-L-threonine + H2O <=> 4-Hydroxy-L-threonine + Orthophosphate (R05086, EC 4.2.3.1). Catalysed by threonine synthase: thrC (JVH1_29915).
* Pyridoxine <=> Pyridoxal. Pyridoxine + NADP+ <=> Pyridoxal + NADPH + H+ (R01708, EC 1.1.1.65). Catalysed by pyridoxine 4-dehydrogenase: JVH1_37940.
* Pyridoxine <=> Pyridoxal. Pyridoxine + Oxygen <=> Pyridoxal + Hydrogen peroxide (R01711, EC 1.4.3.5). Catalysed by pyridoxamine 5'-phosphate oxidase: JVH1_07885, pdxH.
* Pyridoxamine phosphate => Pyridoxal phosphate. Pyridoxamine phosphate + H2O + Oxygen <=> Pyridoxal phosphate + Ammonia + Hydrogen peroxide (R00277, EC 1.4.3.5). Catalysed by pyridoxamine 5'-phosphate oxidase: JVH1_07885, pdxH.
* Pyridoxamine <=> Pyridoxal. Pyridoxamine + H2O + Oxygen <=> Pyridoxal + Ammonia + Hydrogen peroxide (R01710, EC 1.4.3.5). Catalysed by pyridoxamine 5'-phosphate oxidase: JVH1_07885, pdxH.

[Modules complete in this genome]
* Pyridoxal phosphate biosynthesis, R5P + glyceraldehyde-3P + glutamine => pyridoxal-P (M00916)
